Cardiolipin Biosynthesis CL(i-13:0/20:0/i-22:0/i-22:0) (SMP0712005)

Organism: Rattus norvegicus
Category: Metabolite Pathway / Metabolic
Propagated by homology from SMP0246250

Description
Cardiolipin (CL) is an important component of the inner mitochondrial membrane where it constitutes about 20% of the total lipid composition. It is essential for the optimal function of numerous enzymes that are involved in mitochondrial energy metabolism (Wikipedia). Cardiolipin biosynthesis occurs mainly in the mitochondria, but there also exists an alternative synthesis route for CDP-diacylglycerol that takes place in the endoplasmic reticulum. This second route may supplement this pathway. All membrane-localized enzymes are coloured dark green in the image. First, dihydroxyacetone phosphate (or glycerone phosphate) from glycolysis is used by the cytosolic enzyme glycerol-3-phosphate dehydrogenase [NAD(+)] to synthesize sn-glycerol 3-phosphate. Second, the mitochondrial outer membrane enzyme glycerol-3-phosphate acyltransferase esterifies an acyl-group to the sn-1 position of sn-glycerol 3-phosphate to form 1-acyl-sn-glycerol 3-phosphate (lysophosphatidic acid or LPA). Third, the enzyme 1-acyl-sn-glycerol-3-phosphate acyltransferase converts LPA into phosphatidic acid (PA or 1,2-diacyl-sn-glycerol 3-phosphate) by esterifying an acyl-group to the sn-2 position of the glycerol backbone. PA is then transferred to the inner mitochondrial membrane to continue cardiolipin synthesis. Fourth, magnesium-dependent phosphatidate cytidylyltransferase catalyzes the conversion of PA into CDP-diacylglycerol. Fifth, CDP-diacylglycerol--glycerol-3-phosphate 3-phosphatidyltransferase synthesizes phosphatidylglycerophosphate (PGP). Sixth, phosphatidylglycerophosphatase and protein-tyrosine phosphatase dephosphorylates PGP to form phosphatidylglycerol (PG). Last, cardiolipin synthase catalyzes the synthesis of cardiolipin by transferring a phosphatidyl group from a second CDP-diacylglycerol to PG. It requires a divalent metal cation cofactor.

References
PMID 15057822, PMID 22673903, PMID 15489334, PMID 15632090